Pantothenate and CoA biosynthesis - Shewanella sp. Arc9-LZ
KEGG pathway shea00770
Organism: Shewanella sp. Arc9-LZ (Prokaryotes > Bacteria > other Gammaproteobacteria > Shewanella)
The steps and any description are KEGG's general ones. This genome's genes are matched to them by orthology.
Class: Metabolism > Metabolism of cofactors and vitamins

Coenzyme A biosynthesis, pantothenate => CoA (module M00120, complete in this genome):
1. Pantothenate => D-4'-Phosphopantothenate. ATP + Pantothenate <=> ADP + D-4'-Phosphopantothenate (R03018, EC 2.7.1.33). Catalysed by type I pantothenate kinase: GUY17_00700.
2. D-4'-Phosphopantothenate => (R)-4'-Phosphopantothenoyl-L-cysteine. CTP + D-4'-Phosphopantothenate + L-Cysteine <=> CMP + Diphosphate + (R)-4'-Phosphopantothenoyl-L-cysteine (R04231, EC 6.3.2.5). Catalysed by phosphopantothenoylcysteine decarboxylase / phosphopantothenate---cysteine ligase: coaBC (GUY17_19865).
3. (R)-4'-Phosphopantothenoyl-L-cysteine => Pantetheine 4'-phosphate. (R)-4'-Phosphopantothenoyl-L-cysteine <=> Pantetheine 4'-phosphate + CO2 (R03269, EC 4.1.1.36). Catalysed by phosphopantothenoylcysteine decarboxylase / phosphopantothenate---cysteine ligase: coaBC.
4. Pantetheine 4'-phosphate <=> Dephospho-CoA. ATP + Pantetheine 4'-phosphate <=> Diphosphate + Dephospho-CoA (R03035, EC 2.7.7.3). Catalysed by pantetheine-phosphate adenylyltransferase: coaD (GUY17_20280).
5. Dephospho-CoA => CoA. ATP + Dephospho-CoA <=> ADP + CoA (R00130, EC 2.7.1.24). Catalysed by dephospho-CoA kinase: coaE (GUY17_19620).

Pantothenate biosynthesis, valine/L-aspartate => pantothenate (module M00119, partly present):
1. L-Valine <=> 3-Methyl-2-oxobutanoic acid. L-Valine + 2-Oxoglutarate <=> 3-Methyl-2-oxobutanoic acid + L-Glutamate (R01214, EC 2.6.1.42). Catalysed by branched-chain amino acid aminotransferase: GUY17_02165.
2. 3-Methyl-2-oxobutanoic acid => 2-Dehydropantoate. 5,10-Methylenetetrahydrofolate + 3-Methyl-2-oxobutanoic acid + H2O <=> Tetrahydrofolate + 2-Dehydropantoate (R01226, EC 2.1.2.11). Catalysed by 3-methyl-2-oxobutanoate hydroxymethyltransferase: panB (GUY17_17480).
3. 2-Dehydropantoate <=> (R)-Pantoate. (R)-Pantoate + NADP+ <=> 2-Dehydropantoate + NADPH + H+ (R02472, EC 1.1.1.169). Catalysed by 2-dehydropantoate 2-reductase: GUY17_04385, GUY17_16525.
4. New starting compound: L-Aspartate => beta-Alanine. L-Aspartate <=> beta-Alanine + CO2 (R00489, EC 4.1.1.11). Catalysed by aspartate 1-decarboxylase: panP (GUY17_06915).
5. (R)-Pantoate + beta-Alanine => Pantothenate. ATP + (R)-Pantoate + beta-Alanine <=> AMP + Diphosphate + Pantothenate (R02473, EC 6.3.2.1). Catalysed by pantoate--beta-alanine ligase: GUY17_17485.

Further reactions:
* Pantetheine 4'-phosphate <=> Dephospho-CoA. Dephospho-CoA + H2O <=> Pantetheine 4'-phosphate + AMP (R03036, EC 3.6.1.9). Catalysed by nucleoside triphosphate diphosphatase: mazG (GUY17_05615).
* CoA + Apo-[acyl-carrier protein] => Acyl-carrier protein + Adenosine 3',5'-bisphosphate. CoA + Apo-[acyl-carrier protein] <=> Adenosine 3',5'-bisphosphate + Acyl-carrier protein (R01625, EC 2.7.8.7, 2.7.8.-). Catalysed by holo-[acyl-carrier protein] synthase: GUY17_15675; 4'-phosphopantetheinyl transferase: GUY17_06820.
* Acyl-carrier protein => Pantetheine 4'-phosphate + Apo-[acyl-carrier protein]. Acyl-carrier protein + H2O <=> Pantetheine 4'-phosphate + Apo-[acyl-carrier protein] (R01623, EC 3.1.4.14). Catalysed by acyl carrier protein phosphodiesterase: GUY17_14450.
* Pyruvate => (S)-2-Acetolactate. (S)-2-Acetolactate + CO2 <=> 2 Pyruvate (R00226, EC 2.2.1.6). Catalysed by acetolactate synthase I/II/III large subunit: GUY17_02210, GUY17_08485; acetolactate synthase I/III small subunit: ilvN (GUY17_08480); acetolactate synthase II small subunit: ilvM (GUY17_02215).
* (S)-2-Acetolactate => (R)-2,3-Dihydroxy-3-methylbutanoate. (R)-2,3-Dihydroxy-3-methylbutanoate + NADP+ <=> (S)-2-Acetolactate + NADPH + H+ (R04439, EC 1.1.1.86). Catalysed by ketol-acid reductoisomerase: ilvC (GUY17_02200).
* (R)-2,3-Dihydroxy-3-methylbutanoate => 3-Methyl-2-oxobutanoic acid. (R)-2,3-Dihydroxy-3-methylbutanoate <=> 3-Methyl-2-oxobutanoic acid + H2O (R04441, EC 4.2.1.9). Catalysed by dihydroxy-acid dehydratase: ilvD (GUY17_02220).
* Pantetheine => Pantetheine 4'-phosphate. ATP + Pantetheine <=> ADP + Pantetheine 4'-phosphate (R02971, EC 2.7.1.33). Catalysed by type I pantothenate kinase: GUY17_00700.
* N-((R)-Pantothenoyl)-L-cysteine => (R)-4'-Phosphopantothenoyl-L-cysteine. ATP + N-((R)-Pantothenoyl)-L-cysteine <=> ADP + (R)-4'-Phosphopantothenoyl-L-cysteine (R04391, EC 2.7.1.33). Catalysed by type I pantothenate kinase: GUY17_00700.

Modules complete in this genome:
* Valine/isoleucine biosynthesis, pyruvate => valine / 2-oxobutanoate => isoleucine (M00019)
* Coenzyme A biosynthesis, pantothenate => CoA (M00120)
